Amino sugar and nucleotide sugar metabolism - Chryseobacterium sp. PCH239
KEGG pathway chrh00520
Organism: Chryseobacterium sp. PCH239 (Prokaryotes > Bacteria > Bacteroidota > Chryseobacterium)
Genes are placed on KEGG's reference pathway by orthology. The organism may not use every step.
Class: Metabolism > Glycan biosynthesis and metabolism

UDP-Gal biosynthesis, Gal => UDP-Gal (module M00554, complete in this genome)
1) alpha-D-Galactose => alpha-D-Galactose 1-phosphate. ATP + alpha-D-Galactose <=> ADP + alpha-D-Galactose 1-phosphate (R01092, EC 2.7.1.6). Catalysed by galactokinase: KBP46_21075.
2) alpha-D-Galactose 1-phosphate <=> UDP-alpha-D-galactose. UDP-glucose + alpha-D-Galactose 1-phosphate <=> D-Glucose 1-phosphate + UDP-alpha-D-galactose (R00955, EC 2.7.7.12). Catalysed by UDPglucose--hexose-1-phosphate uridylyltransferase: KBP46_21070.

UDP-GlcA/GalA biosynthesis, UDP-Glc => UDP-GlcA => UDP-GalA (module M00999, complete in this genome)
1) UDP-glucose => UDP-glucuronate. UDP-glucose + H2O + 2 NAD+ <=> UDP-glucuronate + 2 NADH + 2 H+ (R00286, EC 1.1.1.22). Catalysed by UDPglucose 6-dehydrogenase: KBP46_08615, KBP46_13150.
2) UDP-glucuronate <=> UDP-D-galacturonate (R01385, EC 5.1.3.6). Catalysed by UDP-glucuronate 4-epimerase: KBP46_08610, KBP46_15845.

UDP-MurNAc biosynthesis, Fru-6P => UDP-MurNAc (module M00995, partly present)
1) D-Fructose 6-phosphate => D-Glucosamine 6-phosphate. L-Glutamine + D-Fructose 6-phosphate <=> L-Glutamate + D-Glucosamine 6-phosphate (R00768, EC 2.6.1.16). Catalysed by glutamine---fructose-6-phosphate transaminase (isomerizing): glmS (KBP46_10365).
2) D-Glucosamine 6-phosphate <=> alpha-D-Glucosamine 1-phosphate. Reaction R02060. No gene is listed for this step.
3) alpha-D-Glucosamine 1-phosphate => N-Acetyl-alpha-D-glucosamine 1-phosphate. Reaction R05332. No gene is listed for this step.
4) N-Acetyl-alpha-D-glucosamine 1-phosphate => UDP-N-acetyl-alpha-D-glucosamine. Reaction R00416. No gene is listed for this step.
5) UDP-N-acetyl-alpha-D-glucosamine => UDP-N-acetyl-3-(1-carboxyvinyl)-D-glucosamine. Phosphoenolpyruvate + UDP-N-acetyl-alpha-D-glucosamine <=> UDP-N-acetyl-3-(1-carboxyvinyl)-D-glucosamine + Orthophosphate (R00660, EC 2.5.1.7). Catalysed by UDP-N-acetylglucosamine 1-carboxyvinyltransferase: murA (KBP46_19270).
6) UDP-N-acetyl-3-(1-carboxyvinyl)-D-glucosamine => UDP-N-acetylmuramate. UDP-N-acetylmuramate + NAD+ <=> UDP-N-acetyl-3-(1-carboxyvinyl)-D-glucosamine + NADH + H+ (R03191, EC 1.3.1.98). Catalysed by UDP-N-acetylmuramate dehydrogenase: murB (KBP46_19185). Alternatively: UDP-N-acetylmuramate + NADP+ <=> UDP-N-acetyl-3-(1-carboxyvinyl)-D-glucosamine + NADPH + H+ (R03192, EC 1.3.1.98). Catalysed by UDP-N-acetylmuramate dehydrogenase: murB.

UDP-MurNAc biosynthesis, anhMurNAc => UDP-MurNAc (module M00996, partly present)
1) 1,6-Anhydro-N-acetyl-beta-muramate => N-Acetylmuramic acid 6-phosphate. ATP + 1,6-Anhydro-N-acetyl-beta-muramate + H2O <=> ADP + N-Acetylmuramic acid 6-phosphate (R12755, EC 2.7.1.170). Catalysed by anhydro-N-acetylmuramic acid kinase: KBP46_21630.
2) N-Acetylmuramic acid 6-phosphate => N-Acetylmuramate. Reaction R11785. No gene is listed for this step.
3) N-Acetylmuramate => N-Acetylmuramic acid alpha-1-phosphate. N-Acetylmuramate + ATP <=> N-Acetylmuramic acid alpha-1-phosphate + ADP (R11024, EC 2.7.1.221). Catalysed by N-acetylmuramate 1-kinase: KBP46_13490.
4) N-Acetylmuramic acid alpha-1-phosphate => UDP-N-acetylmuramate. N-Acetylmuramic acid alpha-1-phosphate + UTP <=> UDP-N-acetylmuramate + Diphosphate (R11025, EC 2.7.7.99). Catalysed by N-acetyl-alpha-D-muramate 1-phosphate uridylyltransferase: KBP46_13500.

UDP-Glc biosynthesis, Glc => UDP-Glc (module M00549, partly present)
1) alpha-D-Glucose => alpha-D-Glucose 6-phosphate. ATP + alpha-D-Glucose <=> ADP + alpha-D-Glucose 6-phosphate (R01786, EC 2.7.1.2). Catalysed by glucokinase: KBP46_08075; glucokinase: KBP46_15810.
2) alpha-D-Glucose 6-phosphate <=> D-Glucose 1-phosphate. D-Glucose 1-phosphate <=> alpha-D-Glucose 6-phosphate (R00959, EC 5.4.2.2). Catalysed by phosphoglucomutase: KBP46_02350.
3) D-Glucose 1-phosphate <=> UDP-glucose. Reaction R00289. No gene is listed for this step.

GDP-Man biosynthesis, Man => GDP-Man (module M01015, partly present)
1) D-Mannose => D-Mannose 6-phosphate. Reaction R01326. No gene is listed for this step.
2) D-Mannose 6-phosphate <=> D-Mannose 1-phosphate (R01818, EC 5.4.2.8). Catalysed by phosphomannomutase: glmM (KBP46_15335).
3) D-Mannose 1-phosphate <=> GDP-mannose. GTP + D-Mannose 1-phosphate <=> Diphosphate + GDP-mannose (R00885, EC 2.7.7.13). Catalysed by mannose-1-phosphate guanylyltransferase: KBP46_14865.

Further reactions
  UDP-glucose <=> UDP-alpha-D-galactose (R00291, EC 5.1.3.2). Catalysed by UDP-glucose 4-epimerase: galE (KBP46_06575).
  N-Acetyl-D-glucosamine => N-Acetyl-alpha-D-glucosamine 1-phosphate. N-Acetyl-D-glucosamine + ATP <=> N-Acetyl-alpha-D-glucosamine 1-phosphate + ADP (R08968, EC 2.7.1.162, 2.7.1.-). Catalysed by N-acetylmuramate 1-kinase: KBP46_13490.
  Chitobiose => N-Acetyl-D-glucosamine. Chitobiose + H2O <=> 2 N-Acetyl-D-glucosamine (R00022, EC 3.2.1.52). Catalysed by beta-N-acetylhexosaminidase: KBP46_12055; hexosaminidase: KBP46_07355.
  alpha-D-Glucose 6-phosphate <=> beta-D-Fructose 6-phosphate (R02740, EC 5.3.1.9). Catalysed by glucose-6-phosphate isomerase: pgi (KBP46_16395).
  alpha-D-Glucose 6-phosphate <=> D-Fructose 6-phosphate (R13199, EC 5.3.1.9). Catalysed by glucose-6-phosphate isomerase: pgi.
  D-Glucose 1-phosphate <=> ADP-glucose. ATP + D-Glucose 1-phosphate <=> Diphosphate + ADP-glucose (R00948, EC 2.7.7.27). Catalysed by glucose-1-phosphate adenylyltransferase: KBP46_01905.
  D-Glucose 1-phosphate => dTDP-glucose. dTTP + D-Glucose 1-phosphate <=> Diphosphate + dTDP-glucose (R02328, EC 2.7.7.24). Catalysed by glucose-1-phosphate thymidylyltransferase: KBP46_12015, rfbA (KBP46_13160).
  1,4-beta-D-Xylan => D-Xylose. D-Xylose + 1,4-beta-D-Xylan <=> 1,4-beta-D-Xylan + H2O (R01433, EC 3.2.1.37). Catalysed by xylan 1,4-beta-xylosidase: KBP46_03975.
  Arabinan => L-Arabinose. Arabinan + H2O <=> Arabinan + L-Arabinose (R01762, EC 3.2.1.55). Catalysed by alpha-L-arabinofuranosidase: KBP46_03930.
  D-Fructose => D-Fructose 6-phosphate. ATP + D-Fructose <=> ADP + D-Fructose 6-phosphate (R00760, EC 2.7.1.4). Catalysed by fructokinase: KBP46_03770.

Modules complete in this genome
  UDP-Gal biosynthesis, Gal => UDP-Gal (M00554)
  UDP-GlcA/GalA biosynthesis, UDP-Glc => UDP-GlcA => UDP-GalA (M00999)
